A KEGG organism pathway
Organism: Listeria monocytogenes J1-220 (serotype 4b) (Prokaryotes > Bacteria > Bacilli > Listeria)
Derived from the reference map by orthology, which does not show that the pathway is active here.
Only part of this genome's gene assignments is listed here.

Genes:
  cysE (LM1816_08870): serine O-acetyltransferase [K00640; EC 2.3.1.30]
  LM1816_13137: undecaprenyl/decaprenyl-phosphate alpha-N-acetylglucosaminyl 1-phosphate transferase [K02851; EC 2.7.8.33, 2.7.8.35]
  LM1816_15727: undecaprenyl/decaprenyl-phosphate alpha-N-acetylglucosaminyl 1-phosphate transferase [K02851; EC 2.7.8.33, 2.7.8.35]

This pathway is Exopolysaccharide biosynthesis - Listeria monocytogenes J1-220 (serotype 4b).
KEGG pathway lmoz00543
Class: Metabolism > Glycan biosynthesis and metabolism
